MetaCyc:adenosine ribonucleotides de novo biosynthesis in an organism or community that the file does not name
Subsystem of Model Exported from COBRA Toolbox (emilpaulitz/PCM), a genome-scale metabolic model of an organism or community that the file does not name. It holds 3 reactions and 4 genes.

reaction | equation | compartment | EC | gene rule | PMID
IMPAL_h: IMP_L-Aspartate ligase | Guanosine triphosphate + Aspartate + Inosine 5-Monophosphate => Orthophosphate + Guanosine diphosphate + 2 H+, proton + adenylo-succinate | chloroplast | 6.3.4.4 | LOC102587028 or LOC102590319 or lcl_NW_006239057.1_prot_XP_006351326.1_16586 | -
R01083: N6-(1,2-dicarboxyethyl)AMP AMP-lyase (fumarate-forming) | adenylo-succinate => Adenosine 5-monophosphate + Fumarate | chloroplast | 4.3.2.2 | - | -
R00127: ATP:AMP phosphotransferase | Adenosine 5-triphosphate + Adenosine 5-monophosphate <=> 2 Adenosine 5-diphosphate | chloroplast | 2.7.4.3 | LOC102585944 | -